Sulfoquinovose metabolism - Sphingomonas sp. NIBR02145
KEGG pathway spnb00566
Organism: Sphingomonas sp. NIBR02145 (Prokaryotes > Bacteria > Alphaproteobacteria > Sphingomonas)
The steps and any description are KEGG's general ones. This genome's genes are matched to them by orthology.
Only part of this genome's gene assignments is listed here.

Reactions:
* (2R)-3-Sulfolactate <=> 3-Sulfopyruvate. (2R)-3-Sulfolactate + NAD+ <=> 3-Sulfopyruvate + NADH + H+ (R07136, EC 1.1.1.37). Catalysed by malate dehydrogenase: mdh (O3305_17875).
